Fructose and mannose metabolism - Brucella canis Oliveri
KEGG pathway bol00051
Organism: Brucella canis Oliveri (Prokaryotes > Bacteria > Alphaproteobacteria > Brucella)
Derived from the reference map by orthology, which does not show that the pathway is active here.
Class: Metabolism > Carbohydrate metabolism

GDP-Man biosynthesis, Fru-6P => GDP-Man (module M01000, complete in this genome)
1) D-Fructose 6-phosphate <=> D-Mannose 6-phosphate. D-Mannose 6-phosphate <=> D-Fructose 6-phosphate (R00772, EC 5.3.1.8). Catalysed by mannose-1-phosphate guanylyltransferase / mannose-6-phosphate isomerase: BCOUA_II0347; mannose-6-phosphate isomerase: manA (BCOUA_I0539).
2) D-Mannose 6-phosphate <=> D-Mannose 1-phosphate (R01818, EC 5.4.2.8). Catalysed by phosphomannomutase: BCOUA_I0537, BCOUA_II0348.
3) D-Mannose 1-phosphate => GDP-mannose. GTP + D-Mannose 1-phosphate <=> Diphosphate + GDP-mannose (R00885, EC 2.7.7.13). Catalysed by mannose-1-phosphate guanylyltransferase: BCOUA_I0538; mannose-1-phosphate guanylyltransferase / mannose-6-phosphate isomerase: BCOUA_II0347.

GDP-L-Fuc biosynthesis, GDP-Man => GDP-L-Fuc (module M01016, complete in this genome)
1) GDP-mannose => GDP-4-dehydro-6-deoxy-D-mannose. GDP-mannose <=> GDP-4-dehydro-6-deoxy-D-mannose + H2O (R00888, EC 4.2.1.47). Catalysed by GDPmannose 4,6-dehydratase: gmd (BCOUA_I0522), BCOUA_II0419.
2) GDP-4-dehydro-6-deoxy-D-mannose => GDP-L-fucose. GDP-L-fucose + NADP+ <=> GDP-4-dehydro-6-deoxy-D-mannose + NADPH + H+ (R05692, EC 1.1.1.271). Catalysed by GDP-L-fucose synthase: BCOUA_II0418.

Further reactions
* D-Fructose => D-Fructose 6-phosphate. ATP + D-Fructose <=> ADP + D-Fructose 6-phosphate (R00760, EC 2.7.1.4). Catalysed by fructokinase: cscK (BCOUA_I0115).
* D-Fructose 1,6-bisphosphate => D-Fructose 6-phosphate. D-Fructose 1,6-bisphosphate + H2O <=> D-Fructose 6-phosphate + Orthophosphate (R00762, EC 3.1.3.11). Catalysed by fructose-1,6-bisphosphatase I: fbp (BCOUA_II0872); fructose-1,6-bisphosphatase II / sedoheptulose-1,7-bisphosphatase: glpX (BCOUA_I1273).
* D-Fructose 1,6-bisphosphate <=> D-Glyceraldehyde 3-phosphate. D-Fructose 1,6-bisphosphate <=> Glycerone phosphate + D-Glyceraldehyde 3-phosphate (R01068, EC 4.1.2.13). Catalysed by fructose-bisphosphate aldolase, class II: fbaA (BCOUA_II0871).
* D-Glyceraldehyde 3-phosphate <=> Glycerone phosphate (R01015, EC 5.3.1.1). Catalysed by triosephosphate isomerase (TIM): tpiA-1 (BCOUA_I1138).
* D-Fructose 1-phosphate <=> Glycerone phosphate + D-Glyceraldehyde (R02568, EC 4.1.2.13). Catalysed by fructose-bisphosphate aldolase, class II: fbaA.
* D-Mannose => D-Mannose 6-phosphate. Protein N(pi)-phospho-L-histidine + D-Mannose <=> Protein histidine + D-Mannose 6-phosphate (R02630, EC 2.7.1.191). Catalysed by mannose PTS system EIIA component: BCOUA_I2094.
* 2,4-Diketo-3-deoxy-L-fuconate => (S)-Lactate. 2,4-Diketo-3-deoxy-L-fuconate + H2O <=> (S)-Lactate + Pyruvate (R10691, EC 3.7.1.26). Catalysed by 2,4-didehydro-3-deoxy-L-rhamnonate hydrolase: BCOUA_I0244.
* alpha-D-Glucose <=> D-Fructose (R00878, EC 5.3.1.5). Catalysed by xylose isomerase: xylA (BCOUA_I0547).
* L-Fuculose 1-phosphate => (S)-Lactaldehyde + Glycerone phosphate. L-Fuculose 1-phosphate <=> Glycerone phosphate + (S)-Lactaldehyde (R02262, EC 4.1.2.17). Catalysed by L-fuculose-phosphate aldolase: BCOUA_II1110.
* L-Fuconate => 2-Dehydro-3-deoxy-L-fuconate. L-Fuconate <=> 2-Dehydro-3-deoxy-L-fuconate + H2O (R03688, EC 4.2.1.68). Catalysed by L-fuconate dehydratase: BCOUA_I0245.
* 2-Dehydro-3-deoxy-L-fuconate => 2,4-Diketo-3-deoxy-L-fuconate. 2-Dehydro-3-deoxy-L-fuconate + NAD+ <=> 2,4-Diketo-3-deoxy-L-fuconate + NADH + H+ (R10690, EC 1.1.1.434). Catalysed by 2-dehydro-3-deoxy-L-fuconate 4-dehydrogenase: BCOUA_I0243.
* alpha-L-Fucopyranose <=> beta-L-Fucopyranose (R10764, EC 5.1.3.29). Catalysed by L-fucose mutarotase: fucU (BCOUA_I1337).
* D-Mannitol 1-phosphate <=> Mannitol. D-Mannitol 1-phosphate + H2O <=> Mannitol + Orthophosphate (R02167, EC 3.1.3.22). Catalysed by mannitol-1-/sugar-/sorbitol-6-phosphatase: BCOUA_I0861.

Modules complete in this genome
* GDP-L-Fuc biosynthesis, GDP-Man => GDP-L-Fuc (M01016)
* GDP-Man biosynthesis, Fru-6P => GDP-Man (M01000)
